Cofactor and Prosthetic Group Biosynthesis in an organism or community that the file does not name
Subsystem of SRR9206197.asm1 (Gibbons-Lab/2021_microbiome_course_data), a genome-scale metabolic model of an organism or community that the file does not name. It holds 113 reactions and 104 genes.
The model file names no subsystems; reactions are grouped by the subsystem or pathway that their identifiers have in BiGG, VMH, KEGG or MetaCyc, so a group may be only a fragment of its pathway.

1. 4-amino-4-deoxychorismate synthase (ADCS), EC 2.6.1.85
   Chorismate + L-Glutamine => 4-amino-4-deoxychorismate + L-Glutamate  (cytosol)
   Genes: k141_16_46 or k141_16_47 or k141_71_462 or (k141_141_20 and k141_16_46) or (k141_16_46 and k141_16_47) or (k141_16_46 and k141_71_462)

2. 4-aminobenzoate synthase (ADCL), EC 4.1.3.38
   4-amino-4-deoxychorismate => 4-Aminobenzoate + H+ + Pyruvate  (cytosol)
   Genes: k141_141_20 or k141_16_46 or k141_4_6 or k141_71_461 or k141_71_462

3. Dihydropteroate synthase (DHPS2), EC 2.5.1.15
   4-Aminobenzoate + 6-hydroxymethyl-dihydropterin pyrophosphate => Dihydropteroate + Diphosphate  (cytosol)
   Genes: k141_163_55

4. Dihydrofolate synthase (DHFS), EC 6.3.2.12, 6.3.2.17
   ATP + Dihydropteroate + L-Glutamate => ADP + 7,8-Dihydrofolate + H+ + Phosphate  (cytosol)
   Genes: k141_60_28

5. Dihydrofolate reductase (DHFR), EC 1.5.1.3
   7,8-Dihydrofolate + H+ + NADPH <=> NADP+ + 5,6,7,8-Tetrahydrofolate  (cytosol)
   Genes: k141_162_213 or k141_162_214 or k141_7_93

6. 1-deoxy-D-xylulose 5-phosphate synthase (DXPS), EC 2.2.1.7
   Glyceraldehyde 3-phosphate + H+ + Pyruvate => CO2 + 1-deoxy-D-xylulose 5-phosphate  (cytosol)
   Genes: k141_108_42 or k141_24_107

7. 1-deoxy-D-xylulose reductoisomerase (DXPRIi), EC 1.1.1.267
   1-deoxy-D-xylulose 5-phosphate + H+ + NADPH => 2-C-methyl-D-erythritol 4-phosphate + NADP+  (cytosol)
   Genes: k141_162_43

8. 2-C-methyl-D-erythritol 4-phosphate cytidylyltransferase (MEPCT), EC 2.7.7.60
   2-C-methyl-D-erythritol 4-phosphate + CTP + H+ => 4-(cytidine 5'-diphospho)-2-C-methyl-D-erythritol + Diphosphate  (cytosol)
   Genes: k141_20_4 or k141_68_52 or k141_68_89

9. 4-(cytidine 5'-diphospho)-2-C-methyl-D-erythritol kinase (CDPMEK), EC 2.7.1.148
   4-(cytidine 5'-diphospho)-2-C-methyl-D-erythritol + ATP => 2-phospho-4-(cytidine 5'-diphospho)-2-C-methyl-D-erythritol + ADP + H+  (cytosol)
   Genes: k141_95_65

10. 2-C-methyl-D-erythritol 2,4-cyclodiphosphate synthase (MECDPS), EC 4.6.1.12
   2-phospho-4-(cytidine 5'-diphospho)-2-C-methyl-D-erythritol => 2-C-methyl-D-erythritol 2,4-cyclodiphosphate + CMP  (cytosol)
   Genes: k141_68_52

11. 2C-methyl-D-erythritol 2,4 cyclodiphosphate dehydratase (MECDPDH2)
   2-C-methyl-D-erythritol 2,4-cyclodiphosphate + NADH => 1-hydroxy-2-methyl-2-(E)-butenyl 4-diphosphate + H2O + NAD+  (cytosol)
   Genes: k141_41_2

12. 1-hydroxy-2-methyl-2-(E)-butenyl 4-diphosphate reductase (dmpp) (DMPPS), EC 1.17.1.2
   1-hydroxy-2-methyl-2-(E)-butenyl 4-diphosphate + H+ + NADH => Dimethylallyl diphosphate + H2O + NAD+  (cytosol)
   Genes: k141_162_227 or k141_49_116

13. Dimethylallyltranstransferase (DMATT), EC 2.5.1.1
   Dimethylallyl diphosphate + Isopentenyl diphosphate => Geranyl diphosphate + Diphosphate  (cytosol)
   Genes: k141_162_224 or k141_36_6

14. Geranyltranstransferase (GRTT), EC 2.5.1.10
   Geranyl diphosphate + Isopentenyl diphosphate => Farnesyl diphosphate + Diphosphate  (cytosol)
   Genes: k141_151_26 or k141_162_224 or k141_36_6

15. Octaprenyl pyrophosphate synthase (OCTDPS), EC 2.5.1.90
   Farnesyl diphosphate + 5 Isopentenyl diphosphate => All-trans-Octaprenyl diphosphate + 5 Diphosphate  (cytosol)
   Genes: k141_36_6

16. 1,4-dihydroxy-2-naphthoate octaprenyltransferase (DHNAOT4), EC 2.5.1.74
   1,4-Dihydroxy-2-naphthoate + H+ + All-trans-Octaprenyl diphosphate => 2-Demethylmenaquinol 8 + CO2 + Diphosphate  (cytosol)
   Genes: k141_162_178

17. S-adenosylmethione:2-demthylmenaquinole methyltransferase (menaquinone 8) (AMMQLT8), EC 2.1.1.163
   2-Demethylmenaquinol 8 + S-Adenosyl-L-methionine => S-Adenosyl-L-homocysteine + H+ + Menaquinol 8  (cytosol)
   Genes: k141_134_122

18. Undecaprenyl diphosphate synthase (UDCPDPS), EC 2.5.1.31
   Farnesyl diphosphate + 8 Isopentenyl diphosphate + H+ => 8 Diphosphate + Undecaprenyl diphosphate  (cytosol)
   Genes: k141_151_26 or (k141_151_26 and k141_36_6)

19. 1-hydroxy-2-methyl-2-(E)-butenyl 4-diphosphate reductase (ipdp) (IPDPS), EC 1.17.1.2
   1-hydroxy-2-methyl-2-(E)-butenyl 4-diphosphate + H+ + NADH => H2O + Isopentenyl diphosphate + NAD+  (cytosol)
   Genes: k141_49_116

20. Pyridoxine 5'-phosphate synthase (PDX5PS)
   1-deoxy-D-xylulose 5-phosphate + NAD+ + O-Phospho-4-hydroxy-L-threonine => CO2 + 2 H2O + H+ + NADH + Pyridoxine 5'-phosphate + Phosphate  (cytosol)
   Genes: k141_49_88 or (k141_49_88 and k141_68_84)

21. Pyridoxine 5'-phosphate oxidase (PDX5POi), EC 1.4.3.5
   O2 + Pyridoxine 5'-phosphate => Hydrogen peroxide + Pyridoxal 5'-phosphate  (cytosol)
   Genes: k141_120_66

22. D-alanine transaminase (ALATA_D2)
   D-Alanine + Pyridoxal 5'-phosphate => Pyridoxamine 5'-phosphate + Pyruvate  (cytosol)
   Genes: k141_100_70

23. Pyridoxamine 5'-phosphate oxidase (PYAM5PO), EC 1.4.3.5
   H2O + O2 + Pyridoxamine 5'-phosphate => Hydrogen peroxide + Ammonium + Pyridoxal 5'-phosphate  (cytosol)
   Genes: k141_120_66

24. Alanine transaminase (ALATA_L2)
   L-Alanine + Pyridoxal 5'-phosphate => Pyridoxamine 5'-phosphate + Pyruvate  (cytosol)
   Genes: k141_100_70

25. Pyridoxal 5-phosphate phosphatase (PYDXPP), EC 3.1.3.74
   H2O + Pyridoxal 5'-phosphate => Phosphate + Pyridoxal  (cytosol)
   Genes: k141_141_19

26. Pyridoxine 5-phosphate phosphatase (PDXPP), EC 3.1.3.74
   H2O + Pyridoxine 5'-phosphate => Phosphate + Pyridoxine  (cytosol)
   Genes: k141_141_19

27. Pyridoxine kinase (PYDXNK), EC 2.7.1.35
   ATP + Pyridoxine => ADP + H+ + Pyridoxine 5'-phosphate  (cytosol)
   Genes: k141_7_11

28. Thiazole phosphate synthesis (THZPSN)
   ATP + L-Cysteine + 1-deoxy-D-xylulose 5-phosphate + L-Tyrosine => 4-Hydroxy-benzyl alcohol + 4-Methyl-5-(2-phosphoethyl)-thiazole + L-Alanine + AMP + CO2 + H2O + H+ + Diphosphate  (cytosol)
   Genes: k141_100_159 or k141_100_162 or k141_157_9 or k141_91_34 or (k141_100_159 and k141_157_9) or (k141_100_162 and k141_157_9) or (k141_100_159 and k141_100_161 and k141_100_162) or (k141_100_157 and k141_100_159 and k141_100_161 and k141_100_162)

29. Thiamine-phosphate diphosphorylase (TMPPP), EC 2.5.1.3
   2-Methyl-4-amino-5-hydroxymethylpyrimidine diphosphate + 4-Methyl-5-(2-phosphoethyl)-thiazole + H+ => Diphosphate + Thiamin monophosphate  (cytosol)
   Genes: k141_100_158 or k141_71_440

30. Thiamine-phosphate kinase (TMPK), EC 2.7.4.16
   ATP + Thiamin monophosphate => ADP + Thiamine diphosphate  (cytosol)
   Genes: k141_69_9

31. 2-oxoglutarate decarboxylase (OXGDC2), EC 4.1.1.71
   2-Oxoglutarate + H+ + Thiamine diphosphate => CO2 + Succinate semialdehyde-thiamin diphosphate anion  (cytosol)
   Genes: k141_141_21

32. 2-succinyl-6-hydroxy-2,4-cyclohexadiene 1-carboxylate synthase (SHCHCS2)
   Isochorismate + Succinate semialdehyde-thiamin diphosphate anion => 2-Succinyl-6-hydroxy-2,4-cyclohexadiene-1-carboxylate + Pyruvate + Thiamine diphosphate  (cytosol)
   Genes: k141_141_21

33. O-succinylbenzoate-CoA synthase (SUCBZS), EC 4.2.1.113
   2-Succinyl-6-hydroxy-2,4-cyclohexadiene-1-carboxylate => H2O + O-Succinylbenzoate  (cytosol)

34. O-succinylbenzoate-CoA ligase (SUCBZL), EC 6.2.1.26
   ATP + CoA + O-Succinylbenzoate => AMP + Diphosphate + O-Succinylbenzoyl-CoA  (cytosol)
   Genes: k141_109_23

35. 1,4-dihydroxy-2-napthoyl-CoA synthase (DHNCOAS)
   H+ + O-Succinylbenzoyl-CoA => 1,4-dihydroxy-2-napthoyl-CoA + H2O  (cytosol)
   Genes: k141_141_22

36. 1,4-dihydroxy-2-napthoyl-CoA thioesterase (DHNCOAT)
   1,4-dihydroxy-2-napthoyl-CoA + H2O => CoA + 1,4-Dihydroxy-2-naphthoate + H+  (cytosol)
   Genes: k141_141_19

37. Naphthoate synthase (NPHS), EC 4.1.3.36
   O-Succinylbenzoyl-CoA => CoA + 1,4-Dihydroxy-2-naphthoate  (cytosol)
   Genes: k141_141_22

38. Thiamin pyrophosphatase (TDP), EC 3.6.1.-, 3.6.1.15
   H2O + Thiamine diphosphate => H+ + Phosphate + Thiamin monophosphate  (cytosol)
   Genes: k141_90_40

39. 8-amino-7-oxononanoate synthase (AOXSr), EC 2.3.1.47
   L-Alanine + H+ + Pimeloyl-CoA <=> 8-Amino-7-oxononanoate + CO2 + CoA  (cytosol)
   Genes: k141_24_140 or k141_24_67 or k141_71_146

40. Adenosylmethionine-8-amino-7-oxononanoate transaminase (AMAOTr), EC 2.6.1.62
   8-Amino-7-oxononanoate + S-Adenosyl-L-methionine <=> S-Adenosyl-4-methylthio-2-oxobutanoate + 7,8-Diaminononanoate  (cytosol)
   Genes: k141_24_68

41. Dethiobiotin synthase (DBTS), EC 6.3.3.3
   ATP + CO2 + 7,8-Diaminononanoate => ADP + Dethiobiotin + 3 H+ + Phosphate  (cytosol)
   Genes: k141_24_64

42. Biotin synthase (ala-L producing) (BTS2)
   L-Cysteine + Dethiobiotin <=> L-Alanine + Biotin + 2 H+  (cytosol)
   Genes: k141_24_68

43. Biotin synthase (BTS3r), EC 2.8.1.6
   Dethiobiotin + 2 Sulfur <=> Biotin + Hydrogen sulfide  (cytosol)
   Genes: k141_24_68 or k141_91_33

44. Biotin synthase (BTS4), EC 2.8.1.6
   S-Adenosyl-L-methionine + Dethiobiotin + Sulfur => Biotin + 5'-Deoxyadenosine + H+ + L-Methionine  (cytosol)
   Genes: k141_24_68

45. 5'-deoxyadenosine nuclosidase (5DOAN)
   5'-Deoxyadenosine + H2O => 5'-deoxyribose + Adenine  (cytosol)

46. DTBTST
   2 S-Adenosyl-L-methionine + Dethiobiotin + Sulfur => Biotin + 2 5'-Deoxyadenosine + 2 L-Methionine  (cytosol)
   Genes: k141_24_68

47. Glutamyl-tRNA synthetase (GLUTRS), EC 6.1.1.17, 6.1.1.24
   ATP + L-Glutamate + TRNA (Glu) => AMP + L-Glutamyl-tRNA(Glu) + Diphosphate  (cytosol)
   Genes: k141_60_18 or k141_76_15

48. Glutamyl-tRNA reductase (GLUTRR), EC 1.2.1.70
   L-Glutamyl-tRNA(Glu) + H+ + NADPH => L-Glutamate 1-semialdehyde + NADP+ + TRNA (Glu)  (cytosol)

49. GSEALD
   L-Glutamate 1-semialdehyde + H2O + NADP+ => L-Glutamate + 2 H+ + NADPH  (cytosol)

50. O-Phospho-4-hydroxy-L-threonine:2-oxoglutarate aminotransferase (OHPBAT), EC 2.6.1.52
   L-Glutamate + 2-Oxo-3-hydroxy-4-phosphobutanoate <=> 2-Oxoglutarate + O-Phospho-4-hydroxy-L-threonine  (cytosol)
   Genes: k141_68_208

51. 2-succinyl-5-enolpyruvyl-6-hydroxy-3-cyclohexene-1-carboxylate synthase (SEPHCHCS), EC 2.2.1.9
   2-Oxoglutarate + H+ + Isochorismate => 2-succinyl-5-enolpyruvyl-6-hydroxy-3-cyclohexene-1-carboxylate + CO2  (cytosol)
   Genes: k141_141_21

52. 2-succinyl-6-hydroxy-2,4-cyclohexadiene 1-carboxylate synthase (SHCHCS3), EC 4.2.99.20
   2-succinyl-5-enolpyruvyl-6-hydroxy-3-cyclohexene-1-carboxylate => 2-Succinyl-6-hydroxy-2,4-cyclohexadiene-1-carboxylate + Pyruvate  (cytosol)
   Genes: k141_141_21

53. 4-Hydroxy-L-threonine synthase (4HTHRS), EC 4.2.3.1
   H2O + O-Phospho-4-hydroxy-L-threonine => 4-Hydroxy-L-threonine + Phosphate  (cytosol)
   Genes: k141_164_10

54. 4-Hydroxy-L-threonine kinase (4HTHRK), EC 2.7.1
   4-Hydroxy-L-threonine + ATP => ADP + H+ + O-Phospho-4-hydroxy-L-threonine  (cytosol)

55. 4-amino-2-methyl-5-phosphomethylpyrimidine synthetase (AMPMS2)
   5-amino-1-(5-phospho-D-ribosyl)imidazole + H2O + NAD+ => 4-Amino-2-methyl-5-phosphomethylpyrimidine + 2 Formate + 3 H+ + NADH  (cytosol)
   Genes: k141_100_160

56. Phosphomethylpyrimidine kinase (PMPK), EC 2.7.4.7
   4-Amino-2-methyl-5-phosphomethylpyrimidine + ATP => 2-Methyl-4-amino-5-hydroxymethylpyrimidine diphosphate + ADP  (cytosol)
   Genes: k141_71_440 or k141_7_11

57. Aspartate 1-decarboxylase (ASP1DC), EC 4.1.1.11, 4.1.1.15
   L-Aspartate + H+ => Beta-Alanine + CO2  (cytosol)
   Genes: k141_41_55 or k141_49_151

58. Pantothenate synthase (PANTS), EC 6.3.2.1
   Beta-Alanine + ATP + (R)-Pantoate => AMP + H+ + (R)-Pantothenate + Diphosphate  (cytosol)
   Genes: k141_49_152

59. L-aspartate oxidase (ASPO3)
   L-Aspartate + Ubiquinone-8 => H+ + Iminoaspartate + Ubiquinol-8  (cytosol)
   Genes: k141_90_70

60. Quinolinate synthase (QULNS), EC 2.5.1.72
   Dihydroxyacetone phosphate + Iminoaspartate => 2 H2O + Phosphate + Quinolinate  (cytosol)
   Genes: k141_90_57

61. Nicotinate-nucleotide diphosphorylase (carboxylating) (NNDPR), EC 2.4.2.19
   2 H+ + 5-Phospho-alpha-D-ribose 1-diphosphate + Quinolinate => CO2 + Nicotinate D-ribonucleotide + Diphosphate  (cytosol)
   Genes: k141_120_50

62. L-aspartate oxidase (ASPO4)
   L-Aspartate + Menaquinone 8 => H+ + Iminoaspartate + Menaquinol 8  (cytosol)
   Genes: k141_90_70

63. L-aspartate oxidase (ASPO5), EC 1.5.99
   L-Aspartate + Fumarate => H+ + Iminoaspartate + Succinate  (cytosol)
   Genes: k141_90_70

64. L-aspartate oxidase (ASPO6), EC 1.4.3.16
   L-Aspartate + O2 => Hydrogen peroxide + H+ + Iminoaspartate  (cytosol)
   Genes: k141_90_70

65. 6-carboxyhexanoate-CoA ligase (CHCOAL), EC 6.2.1.14
   ATP + CoA + Pimelate => AMP + Pimeloyl-CoA + Diphosphate  (cytosol)

66. 3,4-Dihydroxy-2-butanone-4-phosphate synthase (DB4PS), EC 4.1.99.12
   D-Ribulose 5-phosphate => 3,4-dihydroxy-2-butanone 4-phosphate + Formate  (cytosol)
   Genes: k141_75_10

67. Riboflavin synthase (RBFSa), EC 2.5.1.78, 2.5.1.9
   4-(1-D-Ribitylamino)-5-aminouracil + 3,4-dihydroxy-2-butanone 4-phosphate => 6,7-Dimethyl-8-(1-D-ribityl)lumazine + 2 H2O + Phosphate  (cytosol)
   Genes: k141_134_84 or k141_60_10 or (k141_134_84 and k141_60_10)

68. Riboflavin synthase (RBFSb), EC 2.5.1.9
   2 6,7-Dimethyl-8-(1-D-ribityl)lumazine => 4-(1-D-Ribitylamino)-5-aminouracil + Riboflavin C17H20N4O6  (cytosol)
   Genes: k141_134_84 or k141_60_10 or (k141_134_84 and k141_60_10)

69. Riboflavin kinase (RBFK), EC 2.7.1.26
   ATP + Riboflavin C17H20N4O6 => ADP + FMN C17H19N4O9P + H+  (cytosol)
   Genes: k141_41_28

70. FMN adenylyltransferase (FMNAT), EC 2.7.7.2
   ATP + FMN C17H19N4O9P + H+ => FAD + Diphosphate  (cytosol)
   Genes: k141_41_28

71. FMN reductase (FMNRx2), EC 1.5.1.-, 1.5.1.38, 1.5.1.39
   FMN C17H19N4O9P + H+ + NADPH => Reduced FMN + NADP+  (cytosol)
   Genes: k141_16_31 or k141_24_98

72. 2,3-dihydroxybenzoylserine hydrolase (DHBSH)
   2,3-dihydroxybenzoylserine + H2O => 2,3-Dihydroxybenzoate + L-Serine  (cytosol)

73. 2,3-dihydro-2,3-dihydroxybenzoate dehydrogenase (DHBD), EC 1.3.1.28
   2,3-Dihydro-2,3-dihydroxybenzoate + NAD+ <=> 2,3-Dihydroxybenzoate + H+ + NADH  (cytosol)
   Genes: k141_7_93

74. 1-Deoxy-D-xylulose kinase (DXYLK), EC 2.7.1
   ATP + 1-deoxy-D-xylulose => ADP + 1-deoxy-D-xylulose 5-phosphate + H+  (cytosol)
   Genes: k141_49_36 or k141_71_438

75. Erythrose 4-phosphate dehydrogenase (E4PD), EC 1.2.1.72
   D-Erythrose 4-phosphate + H2O + NAD+ <=> 4-Phospho-D-erythronate + 2 H+ + NADH  (cytosol)
   Genes: k141_134_74

76. Erythronate 4-phosphate (4per) dehydrogenase (PERD), EC 1.1.1.290
   4-Phospho-D-erythronate + NAD+ <=> H+ + NADH + 2-Oxo-3-hydroxy-4-phosphobutanoate  (cytosol)
   Genes: k141_120_64 or k141_157_58

77. GDP diphosphokinase (GDPDPK), EC 2.7.6.5
   ATP + GDP => AMP + H+ + Guanosine 3',5'-bis(diphosphate)  (cytosol)
   Genes: k141_100_107 or k141_108_116

78. Guanosine-3',5'-bis(diphosphate) 3'-diphosphatase (PPGPPDP), EC 3.1.7.2
   H2O + Guanosine 3',5'-bis(diphosphate) => GDP + Diphosphate  (cytosol)
   Genes: k141_108_116 or k141_49_111

79. Glutathione oxidoreductase (GTHOr), EC 1.8.1.7
   Oxidized glutathione + H+ + NADPH <=> 2 Reduced glutathione + NADP+  (cytosol)
   Genes: k141_119_7 or k141_120_31

80. Glutathione hydralase (periplasmic) (GTHRDHpp), EC 3.4.19.13
   Reduced glutathione + H2O => Cys Gly + L-Glutamate  (periplasm)

81. GTP cyclohydrolase I (GTPCI), EC 3.5.4.16
   GTP + H2O => 2-Amino-4-hydroxy-6-(erythro-1,2,3-trihydroxypropyl)dihydropteridine triphosphate + Formate + H+  (cytosol)
   Genes: k141_68_97

82. Dihydroneopterin triphosphate pyrophosphatase (DNTPPA), EC 3.6.1.67
   2-Amino-4-hydroxy-6-(erythro-1,2,3-trihydroxypropyl)dihydropteridine triphosphate + H2O => Dihydroneopterin monophosphate + H+ + Diphosphate  (cytosol)
   Genes: k141_109_56 or k141_124_82 or k141_68_192 or k141_91_46

83. Dihydroneopterin monophosphate dephosphorylase (DNMPPA), EC 3.6.1.-
   Dihydroneopterin monophosphate + H2O => Dihydroneopterin + Phosphate  (cytosol)
   Genes: k141_124_82 or k141_68_192 or k141_71_428 or k141_91_46

84. Dihydroneopterin aldolase reversible (DHNPA2r), EC 4.1.2.25
   Dihydroneopterin <=> 6-hydroxymethyl dihydropterin + Glycolaldehyde  (cytosol)
   Genes: k141_96_3

85. 6-hydroxymethyl-dihydropterin pyrophosphokinase (HPPK2), EC 2.7.6.3
   6-hydroxymethyl dihydropterin + ATP => 6-hydroxymethyl-dihydropterin pyrophosphate + AMP + H+  (cytosol)
   Genes: k141_163_55 or k141_36_53

86. GTP cyclohydrolase II (25drapp) (GTPCII2), EC 3.5.4.25
   GTP + 3 H2O => 2,5-Diamino-6-(ribosylamino)-4-(3H)-pyrimidinone 5'-phosphate + Formate + 2 H+ + Diphosphate  (cytosol)
   Genes: k141_75_10

87. Diaminohydroxyphosphoribosylaminopryrimidine deaminase (25drapp) (DHPPDA2), EC 3.5.4.26
   2,5-Diamino-6-(ribosylamino)-4-(3H)-pyrimidinone 5'-phosphate + H2O + H+ => 5-Amino-6-(5'-phosphoribosylamino)uracil + Ammonium  (cytosol)
   Genes: k141_151_24

88. 5-amino-6-(5-phosphoribosylamino)uracil reductase (APRAUR), EC 1.1.1.193
   5-Amino-6-(5'-phosphoribosylamino)uracil + H+ + NADPH => 5-Amino-6-(5'-phosphoribitylamino)uracil + NADP+  (cytosol)
   Genes: k141_151_24

89. Pyrimidine phosphatase (PMDPHT), EC 3.1.3.-, 3.1.3.104
   5-Amino-6-(5'-phosphoribitylamino)uracil + H2O => 4-(1-D-Ribitylamino)-5-aminouracil + Phosphate  (cytosol)
   Genes: k141_108_7 or (k141_134_84 and k141_60_10)

90. GTP diphosphokinase (GTPDPK), EC 2.7.6.5
   ATP + GTP => AMP + Guanosine 3'-diphosphate 5'-triphosphate + H+  (cytosol)
   Genes: k141_100_107 or k141_108_116

91. Guanosine 3'-diphosphate 5'-triphosphate 3'-diphosphatase (GDPTPDP), EC 3.1.7.2
   Guanosine 3'-diphosphate 5'-triphosphate + H2O => GTP + Diphosphate  (cytosol)
   Genes: k141_108_116 or k141_49_111

92. Hydroxyethylthiazole kinase (HETZK), EC 2.7.1.50
   4-Methyl-5-(2-hydroxyethyl)-thiazole + ATP => 4-Methyl-5-(2-phosphoethyl)-thiazole + ADP + H+  (cytosol)
   Genes: k141_100_158 or k141_91_34

93. Hydroxymethylpyrimidine kinase (ATP) (HMPK1), EC 2.7.1.49
   4-Amino-5-hydroxymethyl-2-methylpyrimidine + ATP => 4-Amino-2-methyl-5-phosphomethylpyrimidine + ADP + H+  (cytosol)
   Genes: k141_71_440

94. Isochorismate synthase (ICHORS), EC 5.4.4.2
   Chorismate <=> Isochorismate  (cytosol)
   Genes: k141_141_20 or k141_141_21 or k141_71_462

95. Isochorismatase (ICHORT), EC 3.3.2.1
   H2O + Isochorismate => 2,3-Dihydro-2,3-dihydroxybenzoate + Pyruvate  (cytosol)

96. Lipoate-ATP adenylate transferase (LIPATPT), EC 2.7.7.63, 6.3.1.20
   ATP + Lipoate + H+ => Lipoyl-AMP + Diphosphate  (cytosol)
   Genes: k141_42_28

97. Lipoyl-adenylate protein ligase (LIPAMPL)
   Lipoyl-AMP => AMP + Lipoate (protein bound)  (cytosol)
   Genes: k141_42_28

98. L threonine kinase (LTHRK), EC 2.7.1.177
   ATP + L-Threonine => ADP + H+ + L-Threonine O-3-phosphate  (cytosol)
   Genes: k141_109_9

99. 3-methyl-2-oxobutanoate hydroxymethyltransferase (MOHMT), EC 2.1.2.11
   3-Methyl-2-oxobutanoate + H2O + 5,10-Methylenetetrahydrofolate => 2-Dehydropantoate + 5,6,7,8-Tetrahydrofolate  (cytosol)
   Genes: k141_100_109

100. 2-dehydropantoate 2-reductase (DPR), EC 1.1.1.169
   2-Dehydropantoate + H+ + NADPH => NADP+ + (R)-Pantoate  (cytosol)
   Genes: k141_162_239

101. NAD diphosphatase (NADDP), EC 3.6.1.22, 3.6.1.9
   H2O + NAD+ => AMP + 2 H+ + NMN  (cytosol)
   Genes: k141_120_33 or k141_29_61 or k141_71_122

102. Nicotinamide-nucleotide adenylyltransferase (NMNAT), EC 2.7.7.1, 2.7.7.18
   ATP + H+ + NMN => NAD+ + Diphosphate  (cytosol)
   Genes: k141_162_127

103. Nicotinamide-nucleotide amidase (NMNDA), EC 3.5.1.42
   H2O + NMN => Ammonium + Nicotinate D-ribonucleotide  (cytosol)
   Genes: k141_71_97

104. NAD kinase (NADK), EC 2.7.1.23
   ATP + NAD+ => ADP + H+ + NADP+  (cytosol)
   Genes: k141_68_83

105. NAD synthase (nh3) (NADS1), EC 6.3.1.5, 6.3.5.1
   ATP + Deamino-NAD+ + Ammonium => AMP + H+ + NAD+ + Diphosphate  (cytosol)
   Genes: k141_78_59

106. Nicotinic acid mononucleotide pyrophosphorylase (NAMNPP), EC 6.3.4.21
   ATP + H2O + Nicotinate + 5-Phospho-alpha-D-ribose 1-diphosphate => ADP + Nicotinate D-ribonucleotide + Phosphate + Diphosphate  (cytosol)
   Genes: k141_156_21

107. Phosphopantothenate-cysteine ligase (PPNCL2), EC 6.3.2.5
   D-4'-Phosphopantothenate + CTP + L-Cysteine => N-((R)-4-Phosphopantothenoyl)-L-cysteine + CMP + H+ + Diphosphate  (cytosol)
   Genes: k141_24_149

108. Phosphopantothenoylcysteine decarboxylase (PPCDC), EC 4.1.1.36
   N-((R)-4-Phosphopantothenoyl)-L-cysteine + H+ => CO2 + Pantetheine 4'-phosphate  (cytosol)
   Genes: k141_24_149

109. Pantetheine-phosphate adenylyltransferase (PTPATi), EC 2.7.7.3
   ATP + H+ + Pantetheine 4'-phosphate => Dephospho-CoA + Diphosphate  (cytosol)
   Genes: k141_29_73 or k141_71_260

110. Dephospho-CoA kinase (DPCOAK), EC 2.7.1.24
   ATP + Dephospho-CoA => ADP + CoA + H+  (cytosol)
   Genes: k141_160_16

111. Pyridoxamine kinase (PYDAMK), EC 2.7.1.35
   ATP + Pyridoxamine => ADP + H+ + Pyridoxamine 5'-phosphate  (cytosol)
   Genes: k141_7_11

112. Ribosylnicotinamide kinase (RNMK), EC 2.7.1.22
   ATP + N Ribosylnicotinamide => ADP + H+ + NMN  (cytosol)

113. Tyrosine lyase (TYRL), EC 4.1.99.19
   S-Adenosyl-L-methionine + NADPH + L-Tyrosine => P-Cresol + 5'-Deoxyadenosine + Dehydroglycine + H+ + L-Methionine + NADP+  (cytosol)
   Genes: k141_100_159

Genes: k141_164_10, k141_141_20, k141_16_46, k141_4_6, k141_71_461, k141_71_462, k141_16_47, k141_100_70, k141_24_68, k141_134_122, k141_100_160, k141_24_140, k141_24_67, k141_71_146, k141_151_24, k141_41_55, k141_49_151, k141_90_70, k141_91_33, k141_95_65, k141_75_10, k141_24_64, k141_7_93, k141_162_213, k141_162_214, k141_60_28, k141_162_178, k141_141_22, k141_141_19, k141_96_3, k141_163_55, k141_162_224, k141_36_6, k141_162_227, k141_49_116, k141_124_82, k141_68_192, k141_71_428, k141_91_46, k141_109_56, k141_160_16, k141_162_239, k141_162_43, k141_108_42, k141_24_107, k141_49_36, k141_71_438, k141_134_74, k141_41_28, k141_16_31, k141_24_98, k141_100_107, k141_108_116, k141_49_111, k141_60_18, k141_76_15, k141_151_26, k141_119_7, k141_120_31, k141_68_97, k141_100_158, k141_91_34, k141_71_440, k141_36_53, k141_141_21, k141_42_28, k141_109_9, k141_41_2, k141_68_52, k141_20_4, k141_68_89, k141_100_109, k141_120_33, k141_29_61, k141_71_122, k141_68_83, k141_78_59, k141_156_21, k141_162_127, k141_71_97, k141_120_50, k141_68_208, k141_49_152, k141_120_66, k141_49_88, k141_68_84, k141_120_64, k141_157_58, k141_108_7, k141_134_84, k141_60_10, k141_7_11, k141_24_149, k141_29_73, k141_71_260, k141_90_57, k141_109_23, k141_90_40, k141_100_159, k141_100_162, k141_157_9, k141_100_161, k141_100_157, k141_69_9